Purine synthesis in Citrobacter sp A1
Subsystem of AGORA2 Citrobacter sp A1, a genome-scale metabolic model of Citrobacter sp A1, version 2.01. It holds 13 reactions and 12 genes.

- N6-(1,2-Dicarboxyethyl)-AMP ⇌ AMP + Fumarate in the cytosol. adenylsuccinate lyase (EC 4.3.2.2), encoded by WYG_RS19965.
- (S)-2-[5-Amino-1-(5-phospho-D-ribosyl)imidazole-4-carboxamido]succinate ⇌ 5-Amino-1-(5-Phospho-D-ribosyl)imidazole-4-carboxamide + Fumarate in the cytosol. adenylosuccinate lyase (EC 4.3.2.2), encoded by WYG_RS19965.
- 10-Formyltetrahydrofolate + 5-Amino-1-(5-Phospho-D-ribosyl)imidazole-4-carboxamide ⇌ 5-Formamido-1-(5-phospho-D-ribosyl)imidazole-4-carboxamide + 5,6,7,8-Tetrahydrofolate in the cytosol. Phosphoribosylaminoimidazolecarboxamide Formyltransferase (EC 2.1.2.3), encoded by WYG_RS06375 and WYG_RS06375.
- H2O + IMP ⇌ 5-Formamido-1-(5-phospho-D-ribosyl)imidazole-4-carboxamide in the cytosol. IMP Cyclohydrolase (EC 2.1.2.3, 3.5.4.10), encoded by WYG_RS06375 and WYG_RS06375.
- L-glutamine + H2O + 5-Phospho-alpha-D-ribose 1-diphosphate → L-glutamate + Diphosphate + 5-Phospho-beta-D-ribosylamine in the cytosol. Glutamine Phosphoribosyldiphosphate Amidotransferase (EC 2.4.2.14), encoded by WYG_RS07310.
- ATP + Glycine + 5-Phospho-beta-D-ribosylamine → ADP + N1-(5-Phospho-D-ribosyl)glycinamide + H+ + phosphate in the cytosol. phosphoribosylglycinamide synthetase (EC 6.3.4.13), encoded by WYG_RS06370.
- 10-Formyltetrahydrofolate + N1-(5-Phospho-D-ribosyl)glycinamide → N2-Formyl-N1-(5-phospho-D-ribosyl)glycinamide + H+ + 5,6,7,8-Tetrahydrofolate in the cytosol. phosphoribosylglycinamide formyltransferase, irreversible (EC 2.1.2.2), encoded by WYG_RS23225.
- ATP + N2-Formyl-N1-(5-phospho-D-ribosyl)glycinamide + L-glutamine + H2O → ADP + 2-(Formamido)-N1-(5-phospho-D-ribosyl)acetamidine + L-glutamate + H+ + phosphate in the cytosol. Phosphoribosylformylglycinamidine Synthase (EC 6.3.5.3), encoded by WYG_RS23540 and WYG_RS23540 and unknown gene.
- ATP + 2-(Formamido)-N1-(5-phospho-D-ribosyl)acetamidine → ADP + 5-amino-1-(5-phospho-D-ribosyl)imidazole + 2 H+ + phosphate in the cytosol. phosphoribosylaminoimidazole synthase (EC 6.3.3.1), encoded by WYG_RS23220.
- 5-amino-1-(5-phospho-D-ribosyl)imidazole + ATP + Bicarbonate → 5-amino-1-(5-phospho-D-ribosyl)imidazole-4-carboxylate + ADP + H+ + phosphate in the cytosol. Phosphoribosylaminoimidazole carboxylase (EC 4.1.1.21), encoded by WYG_RS04235 and WYG_RS04230.
- 5-amino-1-(5-phospho-D-ribosyl)imidazole-4-carboxylate + L-aspartate + ATP → (S)-2-[5-Amino-1-(5-phospho-D-ribosyl)imidazole-4-carboxamido]succinate + ADP + H+ + phosphate in the cytosol. phosphoribosylaminoimidazolesuccinocarboxamide synthase (EC 6.3.2.6), encoded by WYG_RS23145.
- ATP + Formate + N1-(5-Phospho-D-ribosyl)glycinamide → ADP + N2-Formyl-N1-(5-phospho-D-ribosyl)glycinamide + H+ + phosphate in the cytosol. GAR transformylase-T (EC 2.1.2.-), encoded by WYG_RS06160.
- ATP + Inosine → ADP + H+ + IMP in the cytosol. Insosine Kinase (EC 2.7.1.73), encoded by WYG_RS04080.